MetaCyc:palmitate biosynthesis III in an organism or community that the file does not name
Subsystem of Model Exported from COBRA Toolbox (emilpaulitz/PCM), a genome-scale metabolic model of an organism or community that the file does not name. It holds 4 reactions and 2 genes.

reaction | equation | compartment | EC | gene rule | PMID
LACS_h1: long chain fatty acyl-CoA synthetase | Adenosine 5-triphosphate [chloroplast] + CoA [chloroplast] + [FA0101] FA 16:0 [outerChloroplastEnvelopeMembrane] → Diphosphate, Pyrophosphate [chloroplast] + Adenosine 5-monophosphate [chloroplast] + [FA0705] CoA 16:0 [Palmitoyl-CoA] [outerChloroplastEnvelopeMembrane] | several | 6.2.1.3 | lcl_OU466859.2_prot_CAH2052536.1_935 or lcl_OU466861.1_prot_CAH2067744.1_2858 | -
LACS_h4: long chain fatty acyl-CoA synthetase | Adenosine 5-triphosphate [chloroplast] + CoA [chloroplast] + [FA0101] FA 16:1(7Z) [chloroplastMembrane] → Diphosphate, Pyrophosphate [chloroplast] + Adenosine 5-monophosphate [chloroplast] + [FA0705] CoA 16:1(7Z) [cis-hexadec-7-enoyl-CoA] [chloroplastMembrane] | several | 6.2.1.3 | lcl_OU466859.2_prot_CAH2052536.1_935 or lcl_OU466861.1_prot_CAH2067744.1_2858 | -
LACS_h5: long chain fatty acyl-CoA synthetase | Adenosine 5-triphosphate [chloroplast] + CoA [chloroplast] + [FA0101] FA 16:2(7Z,10Z) [chloroplastMembrane] → Diphosphate, Pyrophosphate [chloroplast] + Adenosine 5-monophosphate [chloroplast] + [FA0705] CoA 16:2(7Z,10Z) [(7Z,10Z)-Hexadecadienoyl-CoA] [chloroplastMembrane] | several | 6.2.1.3 | lcl_OU466859.2_prot_CAH2052536.1_935 or lcl_OU466861.1_prot_CAH2067744.1_2858 | -
LACS_h6: long chain fatty acyl-CoA synthetase | Adenosine 5-triphosphate [chloroplast] + CoA [chloroplast] + [FA0101] FA 16:3(7Z,10Z,13Z) [chloroplastMembrane] → Diphosphate, Pyrophosphate [chloroplast] + Adenosine 5-monophosphate [chloroplast] + [FA0705] CoA 16:3(7Z,10Z,13Z) [(7Z,10Z,13Z)-Hexadecatrienoyl-CoA] [chloroplastMembrane] | several | 6.2.1.3 | lcl_OU466859.2_prot_CAH2052536.1_935 or lcl_OU466861.1_prot_CAH2067744.1_2858 | -